Co-Culture Model (esig626/Metabolic_Networks): Glycine, serine and threonine metabolism
Organism: an organism or community that the file does not name
13 reactions.
The model file names no subsystems; reactions are grouped by the subsystem or pathway that their identifiers have in BiGG, VMH, KEGG or MetaCyc, so a group may be only a fragment of its pathway.

1. Betaine-homocysteine S-methyltransferase (BHMT), EC 2.1.1.5
   Glycine betaine + L-Homocysteine <=> N,N-Dimethylglycine + L-Methionine  (cytoplasm)

2. Choline dehydrogenase (FAD acceptor), mitochondrial (CHOLD2m), EC 1.1.99.1
   Choline C5H14NO + Flavin adenine dinucleotide oxidized <=> Betaine aldehyde + Flavin adenine dinucleotide reduced  (mitochondrion)

3. Betaine-aldehyde dehydrogenase, mitochondrial (BETALDHxm), EC 1.2.1.8
   Betaine aldehyde + H2O + Nicotinamide adenine dinucleotide <=> Glycine betaine + 2 H+ + Nicotinamide adenine dinucleotide - reduced  (mitochondrion)

4. Dimethylglycine dehydrogenase, mitochondrial (DMGDHm)
   N,N-Dimethylglycine + Flavin adenine dinucleotide oxidized + H2O <=> Flavin adenine dinucleotide reduced + Formaldehyde + Sarcosine C3H7NO2  (mitochondrion)

5. Glycine hydroxymethyltransferase  reversible  mitochondrial (GHMT2rm), EC 2.1.2.1
   L-Serine + 5,6,7,8-Tetrahydrofolate <=> Glycine + H2O + 5,10-Methylenetetrahydrofolate  (mitochondrion)

6. 5 aminolevulinate synthase (ALASm), EC 2.3.1.37
   Glycine + H+ + Succinyl-CoA <=> 5-Amino-4-oxopentanoate + CO2 + Coenzyme A  (mitochondrion)

7. Glycine C-acetyltransferase (GLYATm), EC 2.3.1.29, 2.3.1.37
   Acetyl-CoA + Glycine <=> L-2-Amino-3-oxobutanoate + Coenzyme A  (mitochondrion)

8. L-2-amino-3-oxobutanoate decarboxylation, mitochondrial  (spontaneous) (AOBUTDsm), EC 1.1.1.381
   L-2-Amino-3-oxobutanoate + H+ <=> Aminoacetone + CO2  (mitochondrion)

9. Sarcosine oxidase, peroxisomal (SARCOXp), EC 1.5.3.1
   H2O + O2 + Sarcosine C3H7NO2 <=> Formaldehyde + Glycine + Hydrogen peroxide  (peroxisome)

10. L-Serine hydro-lyase (SERHL), EC 4.3.1.17
   L-Serine <=> 2-Aminoacrylate + H2O  (cytoplasm)

11. 2-Aminoacrylate hydrolysis (2AMACHYD), EC 4.3.1.17
   2-Aminoacrylate + H2O <=> Ammonium + Pyruvate  (cytoplasm)

12. Serine-pyruvate aminotransferase (irreversible), peroxisomal (SPTix), EC 2.6.1.51
   Pyruvate + L-Serine <=> L-Alanine + Hydroxypyruvate  (peroxisome)

13. 2-Oxobutanoate dehydrogenase, cytosolic (OBDHc)
   2-Oxobutanoate + Coenzyme A + Nicotinamide adenine dinucleotide <=> CO2 + Nicotinamide adenine dinucleotide - reduced + Propanoyl-CoA  (cytoplasm)